28188.26 (emmamglass/Bacterial_Pathogens_GENRE_Database): Pentose and glucuronate interconversions
Organism: Capnocytophaga canimorsus
3 reactions and 3 genes.
The model file names no subsystems; reactions are grouped by the subsystem or pathway that their identifiers have in BiGG, VMH, KEGG or MetaCyc, so a group may be only a fragment of its pathway.
Identifiers like asip:AQUSIP_17730 are KEGG genes, often of other species, which seem to stand in for this genome's matching genes.

- Glucose-1-phosphate + UTP <=> UDP-glucose + PPi in the cytosol. GALU (EC 2.7.7.9), encoded by asip:AQUSIP_17730.
- 2-keto-3-deoxygluconate + NAD <=> 2,5-Diketo-3-deoxy-D-gluconate + NADH + H+ in the cytosol. 2-Dehydro-3-deoxy-D-gluconate:NAD+ 5-oxidoreductase (EC 1.1.1.125, 1.1.1.127), encoded by bmd:BMD_1659.
- L-ribulose-5-phosphate <=> D-Xylulose5-phosphate in the cytosol. L-ribulose-5-phosphate 4-epimerase (EC 5.1.3.4), encoded by myr:MYRA21_3191.